Lactobacillus fermentum Lf1 (Tjmoutinho/Lactobacillus): Propanoate metabolism
Organism: Limosilactobacillus fermentum Lf1
9 reactions and 9 genes.
The model file names no subsystems; reactions are grouped by the subsystem or pathway that their identifiers have in BiGG, VMH, KEGG or MetaCyc, so a group may be only a fragment of its pathway.

1. (S)-2-Methyl-3-oxopropanoyl-CoA:pyruvate carboxyltransferase (rxn00678_c), EC 2.1.3.1
   Pyruvate + D-methylmalonyl-CoA <=> Oxaloacetate + Propionyl-CoA  (cytosol)
   Genes: 1318629_._3_._peg_._1108

2. Malonyl-CoA:pyruvate carboxytransferase (rxn00258_c), EC 2.1.3.1
   Pyruvate + Malonyl-CoA <=> Acetyl-CoA + Oxaloacetate  (cytosol)
   Genes: 1318629_._3_._peg_._1108

3. propanoyl-CoA:phosphate propanoyltransferase (rxn00670_c), EC 2.3.1.-, 2.3.1.222, 2.3.1.8
   Phosphate + Propionyl-CoA <=> CoA + Propionyl phosphate  (cytosol)
   Genes: 1318629_._3_._peg_._372

4. ATP:propanoate phosphotransferase (rxn00985_c), EC 2.7.2.1, 2.7.2.15
   ATP + Propionate <=> ADP + Propionyl phosphate  (cytosol)
   Genes: 1318629_._3_._peg_._524

5. 3-oxopropanoate:NADP+ oxidoreductase (CoA-malonylating) (rxn00532_c), EC 1.2.1.-, 1.2.1.18, 1.2.1.75
   NADP + CoA + 3-Oxopropanoate <=> NADPH + H+ + Malonyl-CoA  (cytosol)
   Genes: 1318629_._3_._peg_._783

6. (S)-Methylmalonyl-CoA hydrolase (rxn01995_c), EC 3.1.2.17
   H2O + D-methylmalonyl-CoA <=> CoA + H+ + Methylmalonate  (cytosol)
   Genes: 1318629_._3_._peg_._1270

7. Propane-1,3-diol:NAD+ 1-oxidoreductase (rxn01710_c), EC 1.1.1.1, 1.1.1.202
   NADH + H+ + Propanal <=> NAD + Optal  (cytosol)
   Genes: 1318629_._3_._peg_._678

8. 2-Hydroxybutyrate:NAD+ oxidoreductase (rxn00741_c), EC 1.1.1.27
   NAD + 2-Hydroxybutyrate <=> NADH + H+ + 2-Oxobutyrate  (cytosol)
   Genes: 1318629_._3_._peg_._346 or 1318629_._3_._peg_._565 or 1318629_._3_._peg_._731

9. propanoyl-CoA:formate C-propanoyltransferase (rxn04794_c), EC 2.3.1.-, 2.3.1.54
   CoA + 2-Oxobutyrate => Formate + Propionyl-CoA  (cytosol)

Genes: 1318629_._3_._peg_._1108, 1318629_._3_._peg_._783, 1318629_._3_._peg_._372, 1318629_._3_._peg_._524, 1318629_._3_._peg_._1270, 1318629_._3_._peg_._678, 1318629_._3_._peg_._346, 1318629_._3_._peg_._565, 1318629_._3_._peg_._731